AGORA2 Acinetobacter baumannii ABNIH5: Beta-alanine metabolism
Organism: Acinetobacter baumannii ABNIH5
5 reactions and 9 genes.

- 4-Aminobutanal + H2O + NAD+ -> 4-Aminobutanoate + 2 H+ + NADH in the cytosol. Aminobutyraldehyde Dehydrogenase (EC 1.2.1.-, 1.2.1.19, 1.2.1.3), encoded by Acinetobacter_baumannii_ABNIH5__.RAST.CDS.478 or Acinetobacter_baumannii_ABNIH5__.RAST.CDS.1449 or Acinetobacter_baumannii_ABNIH5__.RAST.CDS.3719 or Acinetobacter_baumannii_ABNIH5__.RAST.CDS.750 or Acinetobacter_baumannii_ABNIH5__.RAST.CDS.3702 or Acinetobacter_baumannii_ABNIH5__.RAST.CDS.2996 or Acinetobacter_baumannii_ABNIH5__.RAST.CDS.2583. Rhea 19108; KEGG R02549; MetaNetX MNXR95191.
- 4-Aminobutanal + H2O + NADP+ <-> 4-Aminobutanoate + 2 H+ + NADPH in the cytosol. 4-Aminobutyraldehyde:nad[c]+ oxidoreductase (EC 1.2.1.3), encoded by Acinetobacter_baumannii_ABNIH5__.RAST.CDS.478 or Acinetobacter_baumannii_ABNIH5__.RAST.CDS.1449 or Acinetobacter_baumannii_ABNIH5__.RAST.CDS.3719 or Acinetobacter_baumannii_ABNIH5__.RAST.CDS.750 or Acinetobacter_baumannii_ABNIH5__.RAST.CDS.2996 or Acinetobacter_baumannii_ABNIH5__.RAST.CDS.3702 or Acinetobacter_baumannii_ABNIH5__.RAST.CDS.2583. MetaNetX MNXR14923.
- L-aspartate + H+ -> beta-alanine + CO2 in the cytosol. Aspartate 1-Decarboxylase (EC 4.1.1.11, 4.1.1.15), encoded by 1094469.3.2417.peg. Rhea 19500; KEGG R00489; MetaNetX MNXR96077.
- beta-alanine + Pyruvate <-> L-alanine + 3-oxopropanoate in the cytosol. B-alanine-pyruvate aminotransferase (EC 2.6.1.18), encoded by Acinetobacter_baumannii_ABNIH5__.RAST.CDS.2158. MetaNetX MNXR738.
- beta-Aminopropion aldehyde + H2O + NAD+ -> beta-alanine + 2 H+ + NADH in the cytosol. Beta-Aminopropion Aldehyde:NAD+ Oxidoreductase, encoded by Acinetobacter_baumannii_ABNIH5__.RAST.CDS.478 or Acinetobacter_baumannii_ABNIH5__.RAST.CDS.750 or Acinetobacter_baumannii_ABNIH5__.RAST.CDS.3719 or Acinetobacter_baumannii_ABNIH5__.RAST.CDS.1449 or Acinetobacter_baumannii_ABNIH5__.RAST.CDS.3702 or Acinetobacter_baumannii_ABNIH5__.RAST.CDS.2996 or Acinetobacter_baumannii_ABNIH5__.RAST.CDS.2583. MetaNetX MNXR95891.

Genes: Acinetobacter_baumannii_ABNIH5__.RAST.CDS.478, Acinetobacter_baumannii_ABNIH5__.RAST.CDS.1449, Acinetobacter_baumannii_ABNIH5__.RAST.CDS.3719, Acinetobacter_baumannii_ABNIH5__.RAST.CDS.750, Acinetobacter_baumannii_ABNIH5__.RAST.CDS.3702, Acinetobacter_baumannii_ABNIH5__.RAST.CDS.2996, Acinetobacter_baumannii_ABNIH5__.RAST.CDS.2583, Acinetobacter_baumannii_ABNIH5__.RAST.CDS.2158, 1094469.3.2417.peg